Starch and sucrose metabolism in Haemophilus influenzae
Subsystem of 727.532 (emmamglass/ProbioticsAndWomensHealth), a genome-scale metabolic model of Haemophilus influenzae. It holds 9 reactions and 10 genes.
The model file names no subsystems; reactions are grouped by the subsystem or pathway that their identifiers have in BiGG, VMH, KEGG or MetaCyc, so a group may be only a fragment of its pathway.
Gene identifiers with a prefix, such as hit:NTHI1810, appear to be sequence matches in KEGG and can belong to other species.

reaction | equation | compartment | EC | gene rule | PMID
rxn31426_c: 1,4-alpha-D-Glucan:orthophosphate alpha-D-glucosyltransferase | Glucose-1-phosphate + Amylose <=> Starch + Phosphate | cytosol | 2.4.1.1 | hit:NTHI1810 or hih:NF38_06595 or hih:NF38_06610 | -
rxn19776_c: Adenosine Diphosphate Glucose Pyrophosphorylase | ATP + Glucose-1-phosphate => ADPglucose + PPi | cytosol | 2.7.7.27 | hit:NTHI1807 | -
rxn01967_c: beta-D-Glucose 1-phosphate 1,6-phosphomutase | beta-D-Glucose 1-phosphate <=> beta-D-Glucose 6-phosphate | cytosol | 5.4.2.6 | mgk:FSB76_05380 | -
rxn06403_c: D-Glucoside glucohydrolase | D-Glucoside + H2O <=> ROH + D-Glucose | cytosol | 3.2.1.21 | noa:BKM31_32915 or now:GBF35_11770 | -
rxn33580_c: Cellobiose Glucohydrolase | CELB + H2O <=> 2 beta-D-Glucose | cytosol | 3.2.1.21 | noa:BKM31_32915 or now:GBF35_11770 | -
rxn38824_c: UDP glucuronic epimerase | UDPglucuronate <=> UDPgalacturonate | cytosol | 5.1.3.6 | deo:CAY53_10930 | -
rxn11965_c: rxn11965 | TRHL + Protein N-pros-phosphohistidine <=> Trehalose 6-phosphate + Protein histidine | cytosol | 2.7.1.69 | hip:CGSHiEE_03475 | -
rxn15449_c: Protein-N(pai)-phosphohistidine:sugar N(pai)-phosphotransferase | Maltose + Protein N-pros-phosphohistidine <=> maltose-6-phosphate + Protein histidine | cytosol | 2.7.1.69 | hip:CGSHiEE_03475 | -
rxn31919_c: Sucrose-Phosphatase | 6-Phosphosucrose + H2O => Sucrose + Phosphate | cytosol | 3.1.3.24 | nhl:Nhal_2558 | -